# Exopolysaccharide biosynthesis - Klebsiella sp. MPUS7
KEGG pathway klp00543
Organism: Klebsiella sp. MPUS7 (Prokaryotes > Bacteria > Enterobacteria > Klebsiella)
Derived from the reference map by orthology, which does not show that the pathway is active here.
Only part of this genome's gene assignments is listed here.
Class: Metabolism > Glycan biosynthesis and metabolism

## Genes
- cysE (GUC22_00780): serine O-acetyltransferase [K00640; EC 2.3.1.30]
- wecA (GUC22_26140): UDP-GlcNAc:undecaprenyl-phosphate/decaprenyl-phosphate GlcNAc-1-phosphate transferase [K02851; EC 2.7.8.33, 2.7.8.35]
- rffM (GUC22_26085): UDP-N-acetyl-D-mannosaminouronate:lipid I N-acetyl-D-mannosaminouronosyltransferase [K02852; EC 2.4.1.180]
